Pathway: Nucleotide excision repair - Yersinia pestis Angola
KEGG pathway ypg03420
Organism: Yersinia pestis Angola (Prokaryotes > Bacteria > Enterobacteria > Yersinia)
Projected from a reference pathway through KEGG orthologs, so not all of it need apply to this organism.
Class: Genetic Information Processing > Replication and repair

Genes:
- mfd (YpAngola_A2864): transcription-repair coupling factor [K03723; EC 5.6.2.4]
- uvrA (YpAngola_A0751): UvrABC system, A protein [K03701]
- uvrB (YpAngola_A1430): UvrABC system, B protein [K03702]
- uvrC (YpAngola_A2053): UvrABC system, C protein [K03703]
- uvrD (YpAngola_A0545): DNA helicase II [K03657; EC 5.6.2.4]
- polA (YpAngola_A0023): DNA polymerase I [K02335; EC 2.7.7.7]
- ligA2 (YpAngola_A0046): DNA ligase, NAD-dependent [K01972; EC 6.5.1.2]
- ligA1 (YpAngola_A2744): DNA ligase, NAD-dependent [K01972; EC 6.5.1.2]
